Pathway: Degradation of aromatic compounds - Pseudomonas abietaniphila
KEGG pathway pabn01220
Organism: Pseudomonas abietaniphila (Prokaryotes > Bacteria > other Gammaproteobacteria > Pseudomonas)
Genes are placed on KEGG's reference pathway by orthology. The organism may not use every step.
Only part of this genome's gene assignments is listed here.
Class: Pathway map

[Reactions]
Benzoate => (1R,6S)-1,6-Dihydroxycyclohexa-2,4-diene-1-carboxylate. Benzoate + NADH + H+ + Oxygen <=> (1R,6S)-1,6-Dihydroxycyclohexa-2,4-diene-1-carboxylate + NAD+ (R05621, EC 1.14.12.10). Catalysed by benzoate/toluate 1,2-dioxygenase subunit beta: benB (ABDX87_28865).
Toluate => cis-1,2-Dihydroxy-4-methylcyclohexa-3,5-diene-1-carboxylate. Toluate + Oxygen + NADH + H+ <=> cis-1,2-Dihydroxy-4-methylcyclohexa-3,5-diene-1-carboxylate + NAD+ (R05290, EC 1.14.12.-). Catalysed by benzoate/toluate 1,2-dioxygenase subunit beta: benB.
o-Toluate => 1,2-Dihydroxy-6-methylcyclohexa-3,5-dienecarboxylate. o-Toluate + Oxygen + NADH + H+ <=> 1,2-Dihydroxy-6-methylcyclohexa-3,5-dienecarboxylate + NAD+ (R05428, EC 1.14.12.-). Catalysed by benzoate/toluate 1,2-dioxygenase subunit beta: benB.
m-Methylbenzoate => 1,6-Dihydroxy-5-methylcyclohexa-2,4-dienecarboxylate. m-Methylbenzoate + NADH + Oxygen + H+ <=> 1,6-Dihydroxy-5-methylcyclohexa-2,4-dienecarboxylate + NAD+ (R05665, EC 1.14.12.-). Catalysed by benzoate/toluate 1,2-dioxygenase subunit beta: benB.
Catechol => cis,cis-Muconate. Catechol + Oxygen <=> cis,cis-Muconate (R00817, EC 1.13.11.1). Catalysed by catechol 1,2-dioxygenase: catA (ABDX87_28980).
4-Methylcatechol => 3-Methyl-cis,cis-hexadienedioate. 4-Methylcatechol + Oxygen <=> 3-Methyl-cis,cis-hexadienedioate (R05299, EC 1.13.11.1). Catalysed by catechol 1,2-dioxygenase: catA.
Toluate => cis-1,2-Dihydroxy-4-methylcyclohexa-3,5-diene-1-carboxylate. Toluate + Oxygen + NADPH + H+ <=> cis-1,2-Dihydroxy-4-methylcyclohexa-3,5-diene-1-carboxylate + NADP+ (R05291, EC 1.14.12.-). Catalysed by benzoate/toluate 1,2-dioxygenase subunit beta: benB.
3,4-Dihydroxybenzoate => 3-Carboxy-cis,cis-muconate. 3,4-Dihydroxybenzoate + Oxygen <=> 3-Carboxy-cis,cis-muconate (R01631, EC 1.13.11.3). Catalysed by protocatechuate 3,4-dioxygenase, beta subunit: pcaH (ABDX87_00470).
2-Carboxy-2,5-dihydro-5-oxofuran-2-acetate => 2-Oxo-2,3-dihydrofuran-5-acetate. 2-Carboxy-2,5-dihydro-5-oxofuran-2-acetate <=> 2-Oxo-2,3-dihydrofuran-5-acetate + CO2 (R03470, EC 4.1.1.44). Catalysed by 4-carboxymuconolactone decarboxylase: pcaC (ABDX87_00455).
Benzoate => (1R,6S)-1,6-Dihydroxycyclohexa-2,4-diene-1-carboxylate. Benzoate + NADPH + H+ + Oxygen <=> (1R,6S)-1,6-Dihydroxycyclohexa-2,4-diene-1-carboxylate + NADP+ (R05622, EC 1.14.12.10). Catalysed by benzoate/toluate 1,2-dioxygenase subunit beta: benB.
Phenol => 4-Hydroxybenzoate. 4-Hydroxybenzoate <=> Phenol + CO2 (R01238, EC 4.1.1.61). Catalysed by flavin prenyltransferase: ubiX (ABDX87_10790).
2-Fluorobenzoate => 6-Fluorocyclohexadiene-cis,cis-1,2-diol-1-carboxylate. 2-Fluorobenzoate + NADH + H+ + Oxygen <=> 6-Fluorocyclohexadiene-cis,cis-1,2-diol-1-carboxylate + NAD+ (R08101, EC 1.14.12.10). Catalysed by benzoate/toluate 1,2-dioxygenase subunit beta: benB.
3-Fluorobenzoate => 5-Fluorocyclohexadiene-cis,cis-1,2-diol-1-carboxylate. 3-Fluorobenzoate + NADH + H+ + Oxygen <=> 5-Fluorocyclohexadiene-cis,cis-1,2-diol-1-carboxylate + NAD+ (R08109, EC 1.14.12.10). Catalysed by benzoate/toluate 1,2-dioxygenase subunit beta: benB.
4-Fluorobenzoate => 4-Fluorocyclohexadiene-cis,cis-1,2-diol-1-carboxylate. 4-Fluorobenzoate + NADH + H+ + Oxygen <=> 4-Fluorocyclohexadiene-cis,cis-1,2-diol-1-carboxylate + NAD+ (R08110, EC 1.14.12.10). Catalysed by benzoate/toluate 1,2-dioxygenase subunit beta: benB.
